Metabolic pathways - Halobacterium litoreum (part 4 of 5)
KEGG pathway hlu01100
Organism: Halobacterium litoreum (Prokaryotes > Archaea > Methanobacteriota > Halobacterium)
Genes are placed on KEGG's reference pathway by orthology. The organism may not use every step.

## Further reactions
* Presqualene diphosphate <=> Squalene. Presqualene diphosphate + NADPH + H+ <=> Diphosphate + Squalene + NADP+ (R02872, EC 2.5.1.21). Catalysed by farnesyl-diphosphate farnesyltransferase: LT972_09210, LT972_12210.
* Catechol <=> 2-Hydroxymuconate semialdehyde. Catechol + Oxygen <=> 2-Hydroxymuconate semialdehyde (R00816, EC 1.13.11.2). Catalysed by catechol 2,3-dioxygenase: LT972_11655.
* 4-Methylcatechol <=> 2-Hydroxy-5-methyl-cis,cis-muconic semialdehyde. 4-Methylcatechol + Oxygen <=> 2-Hydroxy-5-methyl-cis,cis-muconic semialdehyde (R05295, EC 1.13.11.2). Catalysed by catechol 2,3-dioxygenase: LT972_11655.
* 3-Oxo-OPC8-CoA <=> OPC6-CoA. OPC6-CoA + Acetyl-CoA <=> CoA + 3-Oxo-OPC8-CoA (R07891, EC 2.3.1.16). Catalysed by acetyl-CoA acyltransferase: LT972_01155.
* 3-Oxo-OPC6-CoA <=> OPC4-CoA. OPC4-CoA + Acetyl-CoA <=> CoA + 3-Oxo-OPC6-CoA (R07895, EC 2.3.1.16). Catalysed by acetyl-CoA acyltransferase: LT972_01155.
* 3-Oxo-OPC4-CoA <=> (+)-7-Isojasmonic acid CoA. (+)-7-Isojasmonic acid CoA + Acetyl-CoA <=> CoA + 3-Oxo-OPC4-CoA (R07899, EC 2.3.1.16). Catalysed by acetyl-CoA acyltransferase: LT972_01155.
* (R)-3-Hydroxybutanoyl-CoA <=> Crotonoyl-CoA. (R)-3-Hydroxybutanoyl-CoA <=> Crotonoyl-CoA + H2O (R03027, EC 4.2.1.55). Catalysed by 3-hydroxybutyryl-CoA dehydratase: LT972_05915.
* (2S)-Ethylmalonyl-CoA <=> (2R)-Ethylmalonyl-CoA (R09979, EC 5.1.99.1). Catalysed by methylmalonyl-CoA/ethylmalonyl-CoA epimerase: mce, LT972_12140.
* 2-Oxoglutarate <=> L-Glutamate. L-Glutamate + NADP+ + H2O <=> 2-Oxoglutarate + Ammonia + NADPH + H+ (R00248, EC 1.4.1.3). Catalysed by glutamate dehydrogenase (NAD(P)+): LT972_08980, LT972_09480, LT972_12175.
* 7,8-Dihydroneopterin 3'-triphosphate <=> 7,8-Dihydroneopterin. 7,8-Dihydroneopterin 3'-triphosphate + 3 H2O <=> 7,8-Dihydroneopterin + 3 Orthophosphate (R04620, EC 3.1.3.1). Catalysed by alkaline phosphatase D: family.
* 7,8-Dihydroneopterin <=> 6-(Hydroxymethyl)-7,8-dihydropterin. 7,8-Dihydroneopterin <=> Glycolaldehyde + 6-(Hydroxymethyl)-7,8-dihydropterin (R03504, EC 4.1.2.25). Catalysed by dihydroneopterin aldolase: LT972_12340.
* 6-(Hydroxymethyl)-7,8-dihydropterin <=> 6-Hydroxymethyl-7,8-dihydropterin diphosphate. ATP + 6-(Hydroxymethyl)-7,8-dihydropterin <=> AMP + 6-Hydroxymethyl-7,8-dihydropterin diphosphate (R03503, EC 2.7.6.3). Catalysed by 2-amino-4-hydroxy-6-hydroxymethyldihydropteridine diphosphokinase: LT972_06170.
* 6-(Hydroxymethyl)-7,8-dihydropterin <=> Dihydropteroate. 6-(Hydroxymethyl)-7,8-dihydropterin + 4-Aminobenzoate <=> Dihydropteroate + H2O (R03066, EC 2.5.1.15). Catalysed by dihydropteroate synthase: folP (LT972_06175); dihydrofolate synthase / dihydropteroate synthase: folP (LT972_10560).
* 6-Hydroxymethyl-7,8-dihydropterin diphosphate <=> Dihydropteroate. 6-Hydroxymethyl-7,8-dihydropterin diphosphate + 4-Aminobenzoate <=> Diphosphate + Dihydropteroate (R03067, EC 2.5.1.15). Catalysed by dihydropteroate synthase: folP; dihydrofolate synthase / dihydropteroate synthase: folP.
* Dihydropteroate <=> Dihydrofolate. ATP + Dihydropteroate + L-Glutamate <=> ADP + Orthophosphate + Dihydrofolate (R02237, EC 6.3.2.12). Catalysed by dihydrofolate synthase / dihydropteroate synthase: folP.
* 5'-Methylthioadenosine <=> S-Methyl-5-thio-D-ribose 1-phosphate. 5'-Methylthioadenosine + Orthophosphate <=> Adenine + S-Methyl-5-thio-D-ribose 1-phosphate (R01402, EC 2.4.2.28). Catalysed by 5'-methylthioadenosine phosphorylase: mtnP (LT972_11095).
* Sirohydrochlorin <=> Cobalt-sirohydrochlorin. Sirohydrochlorin + Cobalt ion <=> Cobalt-sirohydrochlorin + 2 H+ (R05807, EC 4.99.1.3). Catalysed by sirohydrochlorin cobaltochelatase: LT972_06775.
* Geranylgeranyl diphosphate <=> Prephytoene diphosphate. 2 Geranylgeranyl diphosphate <=> Diphosphate + Prephytoene diphosphate (R02065, EC 2.5.1.32). Catalysed by 15-cis-phytoene synthase: LT972_03130.
* Prephytoene diphosphate <=> 15-cis-Phytoene. Prephytoene diphosphate <=> Diphosphate + 15-cis-Phytoene (R04218, EC 2.5.1.32). Catalysed by 15-cis-phytoene synthase: LT972_03130.
* 5-Oxopentanoate <=> Glutarate. 5-Oxopentanoate + NAD+ + H2O <=> Glutarate + NADH + H+ (R02401, EC 1.2.1.20). Catalysed by succinate-semialdehyde dehydrogenase / glutarate-semialdehyde dehydrogenase: LT972_00785, LT972_06085.
* (S)-2-Hydroxyglutarate <=> 2-Oxoglutarate. (S)-2-Hydroxyglutarate + Quinone <=> 2-Oxoglutarate + Hydroquinone (R12217, EC 1.1.5.13). Catalysed by (S)-2-hydroxyglutarate dehydrogenase: lhgO (LT972_08750).
* Glutaryl-CoA <=> Crotonoyl-CoA. Glutaryl-CoA + Electron-transferring flavoprotein <=> Crotonoyl-CoA + Reduced electron-transferring flavoprotein + CO2 (R02488, EC 1.3.8.6). Catalysed by glutaryl-CoA dehydrogenase: LT972_14430.
* alpha-D-Glucose 6-phosphate <=> beta-D-Glucose 6-phosphate (R02739, EC 5.3.1.9). Catalysed by glucose-6-phosphate isomerase: LT972_01480.
* L-Glutamate <=> L-Glutamyl-tRNA(Glu). tRNA(Glu) + L-Glutamate + ATP <=> L-Glutamyl-tRNA(Glu) + Diphosphate + AMP (R05578, EC 6.1.1.17). Catalysed by glutamyl-tRNA synthetase: LT972_04610.
* 2-Phosphoglycolate <=> Glycolate. 2-Phosphoglycolate + H2O <=> Glycolate + Orthophosphate (R01334, EC 3.1.3.18). Catalysed by phosphoglycolate phosphatase: LT972_02645, LT972_03990; phosphoglycolate phosphatase: LT972_08795.
* Glyoxylate + L-Glutamate <=> 2-Oxoglutarate + Glycine. Glycine + 2-Oxoglutarate <=> Glyoxylate + L-Glutamate (R00372, EC 2.6.1.44). Catalysed by alanine-glyoxylate transaminase / serine-glyoxylate transaminase / serine-pyruvate transaminase: LT972_03840.
* Glyoxylate <=> Glycine. L-Alanine + Glyoxylate <=> Pyruvate + Glycine (R00369, EC 2.6.1.44). Catalysed by alanine-glyoxylate transaminase / serine-glyoxylate transaminase / serine-pyruvate transaminase: LT972_03840.
* 3-Ketoglutaryl-[acp] methyl ester <=> 3-Hydroxyglutaryl-[acp] methyl ester. 3-Ketoglutaryl-[acp] methyl ester + NADPH + H+ <=> 3-Hydroxyglutaryl-[acp] methyl ester + NADP+ (R10116, EC 1.1.1.100). Catalysed by 3-oxoacyl-[acyl-carrier protein] reductase: LT972_05995.
* 3-Ketopimeloyl-[acp] methyl ester <=> 3-Hydroxypimeloyl-[acp] methyl ester. 3-Ketopimeloyl-[acp] methyl ester + NADPH + H+ <=> 3-Hydroxypimeloyl-[acp] methyl ester + NADP+ (R10120, EC 1.1.1.100). Catalysed by 3-oxoacyl-[acyl-carrier protein] reductase: LT972_05995.
* Adenylyl-[sulfur-carrier protein] <=> Thiocarboxy-[sulfur-carrier protein]. [Enzyme]-S-sulfanylcysteine + Adenylyl-[sulfur-carrier protein] + Reduced acceptor <=> AMP + Thiocarboxy-[sulfur-carrier protein] + [Enzyme]-cysteine + Acceptor (R07461, EC 2.8.1.4). Catalysed by tRNA uracil 4-sulfurtransferase: LT972_05715.
* UDP-glucose <=> UDP-glucuronate. UDP-glucose + H2O + 2 NAD+ <=> UDP-glucuronate + 2 NADH + 2 H+ (R00286, EC 1.1.1.22). Catalysed by UDPglucose 6-dehydrogenase: LT972_07005.
* Cob(II)yrinate a,c diamide <=> Adenosyl cobyrinate a,c diamide. 2 ATP + 2 Cob(II)yrinate a,c diamide + [Reduced NADPH---hemoprotein reductase] <=> 2 Triphosphate + 2 Adenosyl cobyrinate a,c diamide + [Oxidized NADPH---hemoprotein reductase] (R12184, EC 2.5.1.17). Catalysed by cob(I)alamin adenosyltransferase: LT972_03555.
* Phenylacetic acid <=> Phenylacetyl-CoA. ATP + Phenylacetic acid + CoA <=> AMP + Diphosphate + Phenylacetyl-CoA (R02539, EC 6.2.1.30). Catalysed by phenylacetate-CoA ligase: LT972_08925.
* Phenylacetyl-CoA <=> 2-(1,2-Epoxy-1,2-dihydrophenyl)acetyl-CoA. Phenylacetyl-CoA + Oxygen + NADPH + H+ <=> 2-(1,2-Epoxy-1,2-dihydrophenyl)acetyl-CoA + H2O + NADP+ (R09838, EC 1.14.13.149). Catalysed by ring-1,2-phenylacetyl-CoA epoxidase subunit PaaA: paaA (LT972_08850); ring-1,2-phenylacetyl-CoA epoxidase subunit PaaB: LT972_08845; ring-1,2-phenylacetyl-CoA epoxidase subunit PaaC: paaC (LT972_08840).
* (3S)-3-Hydroxyadipyl-CoA <=> 3-Oxoadipyl-CoA. (3S)-3-Hydroxyadipyl-CoA + NAD+ <=> 3-Oxoadipyl-CoA + NADH + H+ (R06941, EC 1.1.1.157). Catalysed by 3-hydroxybutyryl-CoA dehydrogenase: LT972_08965, LT972_09200.
* 3-Oxoadipyl-CoA <=> Succinyl-CoA. Succinyl-CoA + Acetyl-CoA <=> CoA + 3-Oxoadipyl-CoA (R00829, EC 2.3.1.16). Catalysed by acetyl-CoA acyltransferase: LT972_01155.
* 3-Hydroxy-L-kynurenine <=> 3-Hydroxyanthranilate. 3-Hydroxy-L-kynurenine + H2O <=> 3-Hydroxyanthranilate + L-Alanine (R02668, EC 3.7.1.3). Catalysed by kynureninase: kynU (LT972_07790).
* L-Leucine <=> 4-Methyl-2-oxopentanoate. L-Leucine + 2-Oxoglutarate <=> 4-Methyl-2-oxopentanoate + L-Glutamate (R01090, EC 2.6.1.42). Catalysed by branched-chain amino acid aminotransferase: LT972_00855, LT972_10875.
* Oxaloacetate <=> L-Aspartate. L-Aspartate + 2-Oxoglutarate <=> Oxaloacetate + L-Glutamate (R00355, EC 2.6.1.1). Catalysed by aspartate aminotransferase: LT972_09465, LT972_10275.
* 5-Formyl-5,6,7,8-tetrahydromethanopterin <=> 5,10-Methenyltetrahydromethanopterin. 5,10-Methenyltetrahydromethanopterin + H2O <=> 5-Formyl-5,6,7,8-tetrahydromethanopterin + H+ (R03464, EC 3.5.4.27). Catalysed by methenyltetrahydromethanopterin cyclohydrolase: mch (LT972_03110).
* 5,10-Methylenetetrahydromethanopterin <=> 5-Methyl-5,6,7,8-tetrahydromethanopterin. 5,10-Methylenetetrahydromethanopterin + Reduced coenzyme F420 <=> 5-Methyl-5,6,7,8-tetrahydromethanopterin + Coenzyme F420 (R04464, EC 1.5.98.2). Catalysed by 5,10-methylenetetrahydromethanopterin reductase: LT972_12970.
* N-Acetyl-L-citrulline <=> L-Citrulline. N-Acetyl-L-citrulline + H2O <=> Acetate + L-Citrulline (R09107, EC 3.5.1.16). Catalysed by acetylornithine deacetylase: LT972_12780, LT972_13330.
* Indoleglycerol phosphate <=> Indole. Indoleglycerol phosphate <=> Indole + D-Glyceraldehyde 3-phosphate (R02340, EC 4.2.1.20). Catalysed by tryptophan synthase alpha chain: trpA; tryptophan synthase beta chain: trpB.
* 7-Cyano-7-carbaguanine <=> 7-Aminomethyl-7-carbaguanine. 7-Aminomethyl-7-carbaguanine + 2 NADP+ <=> 7-Cyano-7-carbaguanine + 2 NADPH + 2 H+ (R07605, EC 1.7.1.13). Catalysed by 7-cyano-7-deazaguanine reductase: queF (LT972_14670).
* Acetate <=> Acetyl-CoA. ATP + Acetate + CoA <=> AMP + Diphosphate + Acetyl-CoA (R00235, EC 6.2.1.1). Catalysed by acetyl-CoA synthetase: acs (LT972_07295), acs (LT972_07305), acs (LT972_09350), LT972_10385, LT972_12220.
* IMP <=> Inosine. IMP + H2O <=> Inosine + Orthophosphate (R01126, EC 3.1.3.5). Catalysed by 5'/3'-nucleotidase: surE (LT972_04160), surE (LT972_05440).
* AMP <=> Adenosine. AMP + H2O <=> Adenosine + Orthophosphate (R00183, EC 3.1.3.5). Catalysed by 5'/3'-nucleotidase: surE.
* 2-trans,6-trans-Farnesal <=> Farnesoic acid. 2-trans,6-trans-Farnesal + NAD+ + H2O <=> Farnesoic acid + NADH + H+ (R08146, EC 1.2.1.3). Catalysed by aldehyde dehydrogenase (NAD+): LT972_08460, LT972_13285.
* 5,6-Dihydrouracil <=> 3-Ureidopropionate. 5,6-Dihydrouracil + H2O <=> 3-Ureidopropionate (R02269, EC 3.5.2.2). Catalysed by dihydropyrimidinase: LT972_04885.
* (R)-5,6-Dihydrothymine <=> (R)-3-Ureidoisobutyrate. (R)-5,6-Dihydrothymine + H2O <=> (R)-3-Ureidoisobutyrate (R03055, EC 3.5.2.2). Catalysed by dihydropyrimidinase: LT972_04885.
* L-Threonine <=> 2-Oxobutanoate. L-Threonine <=> 2-Oxobutanoate + Ammonia (R00996, EC 4.3.1.19). Catalysed by threonine dehydratase: ilvA (LT972_00975).
* L-Cystathionine <=> L-Cysteine. L-Cystathionine + H2O <=> L-Cysteine + Ammonia + 2-Oxobutanoate (R01001, EC 4.4.1.1). Catalysed by cystathionine gamma-lyase: LT972_08315.
* L-Tyrosine <=> Tyramine. L-Tyrosine <=> Tyramine + CO2 (R00736, EC 4.1.1.25). Catalysed by tyrosine decarboxylase / aspartate 1-decarboxylase: mfnA (LT972_11145).
* Ammonia <=> L-Glutamine. ATP + L-Glutamate + Ammonia <=> ADP + Orthophosphate + L-Glutamine (R00253, EC 6.3.1.2). Catalysed by glutamine synthetase: glnA (LT972_01010).
* Very-long-chain acyl-CoA <=> Very-long-chain alpha-carboxyacyl-CoA. ATP + Very-long-chain acyl-CoA + HCO3- <=> ADP + Orthophosphate + Very-long-chain alpha-carboxyacyl-CoA (R13256, EC 6.4.1.-). Catalysed by acetyl-CoA/propionyl-CoA/long-chain acyl-CoA carboxylase, biotin carboxylase, biotin carboxyl carrier protein: LT972_03630.
* (2R)-3-Sulfolactate <=> 3-Sulfopyruvate. (2R)-3-Sulfolactate + NAD+ <=> 3-Sulfopyruvate + NADH + H+ (R07136, EC 1.1.1.37). Catalysed by malate dehydrogenase: mdh.
* N-Acetylornithine <=> L-Ornithine. N-Acetylornithine + H2O <=> Acetate + L-Ornithine (R00669, EC 3.5.1.16). Catalysed by acetylornithine deacetylase: LT972_12780, LT972_13330.
* L-Arginine <=> L-Ornithine + Urea. L-Arginine + H2O <=> L-Ornithine + Urea (R00551, EC 3.5.3.1). Catalysed by arginase: rocF (LT972_08065).
* L-Aspartate <=> beta-Alanine. L-Aspartate <=> beta-Alanine + CO2 (R00489, EC 4.1.1.11). Catalysed by tyrosine decarboxylase / aspartate 1-decarboxylase: mfnA.
* Acetyl-CoA + Malonyl-[acyl-carrier protein] <=> Acetoacetyl-[acp]. Acetyl-CoA + Malonyl-[acyl-carrier protein] <=> Acetoacetyl-[acp] + CoA + CO2 (R10707, EC 2.3.1.180). Catalysed by 3-oxoacyl-[acyl-carrier-protein] synthase III: LT972_05870.
* Acetoacetate <=> (R)-3-Hydroxybutanoate. (R)-3-Hydroxybutanoate + NAD+ <=> Acetoacetate + NADH + H+ (R01361, EC 1.1.1.30). Catalysed by 3-hydroxybutyrate dehydrogenase: LT972_07490.
* L-Serine <=> Pyruvate. L-Serine <=> Pyruvate + Ammonia (R00220, EC 4.3.1.19). Catalysed by threonine dehydratase: ilvA.
* 3-Aminopropanal <=> beta-Alanine. 3-Aminopropanal + NAD+ + H2O <=> beta-Alanine + NADH + H+ (R00904, EC 1.2.1.3). Catalysed by aldehyde dehydrogenase (NAD+): LT972_08460, LT972_13285.
* L-Glutamate + L-Cysteine <=> gamma-L-Glutamyl-L-cysteine. ATP + L-Glutamate + L-Cysteine <=> ADP + Orthophosphate + gamma-L-Glutamyl-L-cysteine (R00894, EC 6.3.2.2). Catalysed by glutamate---cysteine ligase / carboxylate-amine ligase: LT972_04490.
* 1D-myo-Inositol 3-phosphate <=> myo-Inositol. 1D-myo-Inositol 3-phosphate + H2O <=> myo-Inositol + Orthophosphate (R01187, EC 3.1.3.25). Catalysed by myo-inositol-1(or 4)-monophosphatase: LT972_01920, LT972_04370.
* N4-Acetylaminobutanal <=> 4-Acetamidobutanoate. N4-Acetylaminobutanal + NAD+ + H2O <=> 4-Acetamidobutanoate + NADH + H+ (R05050, EC 1.2.1.3). Catalysed by aldehyde dehydrogenase (NAD+): LT972_08460, LT972_13285.
* (S)-Malate <=> Pyruvate + CO2. (S)-Malate + NADP+ <=> Pyruvate + CO2 + NADPH + H+ (R00216, EC 1.1.1.40). Catalysed by malate dehydrogenase (oxaloacetate-decarboxylating)(NADP+): LT972_03340.
* 3'-Phosphoadenylyl sulfate <=> Sulfite. Thioredoxin + 3'-Phosphoadenylyl sulfate <=> Thioredoxin disulfide + Sulfite + Adenosine 3',5'-bisphosphate (R02021, EC 1.8.4.8). Catalysed by phosphoadenosine phosphosulfate reductase: LT972_10480.
* UDP-alpha-D-galactose <=> UDP-glucose. UDP-glucose <=> UDP-alpha-D-galactose (R00291, EC 5.1.3.2). Catalysed by UDP-glucose 4-epimerase: LT972_06615, LT972_08575.
* 2,5-Dioxopentanoate <=> 2-Oxoglutarate. 2,5-Dioxopentanoate + NADP+ + H2O <=> 2-Oxoglutarate + NADPH + H+ (R00264, EC 1.2.1.3). Catalysed by aldehyde dehydrogenase (NAD+): LT972_08460, LT972_13285.
* L-Proline <=> (S)-1-Pyrroline-5-carboxylate. L-Proline + Quinone <=> (S)-1-Pyrroline-5-carboxylate + Hydroquinone (R01253, EC 1.5.5.2). Catalysed by proline dehydrogenase: LT972_00875.
* GMP <=> Guanosine. GMP + H2O <=> Guanosine + Orthophosphate (R01227, EC 3.1.3.5). Catalysed by 5'/3'-nucleotidase: surE.
* alpha-D-Glucose 6-phosphate <=> D-Glucose 1-phosphate. D-Glucose 1-phosphate <=> alpha-D-Glucose 6-phosphate (R00959, EC 5.4.2.2). Catalysed by phosphomannomutase / phosphoglucomutase: glmM.
* Phosphatidylserine <=> Phosphatidylethanolamine. Phosphatidylserine <=> Phosphatidylethanolamine + CO2 (R02055, EC 4.1.1.65). Catalysed by phosphatidylserine decarboxylase: LT972_13660.
* Dihydrolipoylprotein <=> Enzyme N6-(dihydrolipoyl)lysine. Dihydrolipoylprotein + Lipoyl-carrier protein E2 <=> Glycine cleavage system H + Enzyme N6-(dihydrolipoyl)lysine (R12432, EC 2.3.1.204). Catalysed by lipoyl-[GcvH]:protein N-lipoyltransferase: LT972_13190.
* L-Arogenate <=> L-Phenylalanine. L-Arogenate <=> L-Phenylalanine + H2O + CO2 (R00691, EC 4.2.1.51). Catalysed by prephenate dehydratase: pheA.
* Nitrite <=> Ammonia. Ammonia + 2 H2O + 6 Oxidized ferredoxin <=> Nitrite + 6 Reduced ferredoxin + 6 H+ (R00790, EC 1.7.7.1). Catalysed by ferredoxin-nitrite reductase: LT972_13310.
* D-Glucose 1-phosphate <=> D-Glucose 6-phosphate (R08639, EC 5.4.2.2). Catalysed by phosphomannomutase / phosphoglucomutase: glmM.
* Hexadecanoic acid <=> Palmitoyl-CoA. ATP + Hexadecanoic acid + CoA <=> AMP + Palmitoyl-CoA + Diphosphate (R01280, EC 6.2.1.3). Catalysed by long-chain-fatty-acid---CoA ligase: LT972_01130, LT972_06140, LT972_06145.
* Ubiquinone + NADH + H+ => Ubiquinol + NAD+. Ubiquinone + NADH + H+ + 4 H+ <=> Ubiquinol + NAD+ + 4 H+ (R11945, EC 7.1.1.2). Catalysed by NADH-quinone oxidoreductase subunit H: LT972_01930, LT972_09425; NADH-quinone oxidoreductase subunit I: LT972_09420; NADH-quinone oxidoreductase subunit J: LT972_09410, LT972_09415; NADH-quinone oxidoreductase subunit K: nuoK (LT972_09405); NADH-quinone oxidoreductase subunit L: nuoL (LT972_09400); NADH-quinone oxidoreductase subunit M: LT972_09395; NADH-quinone oxidoreductase subunit N: LT972_09390.
* D-Ribose 5-phosphate <=> 5-Phospho-alpha-D-ribose 1-diphosphate. ATP + D-Ribose 5-phosphate <=> AMP + 5-Phospho-alpha-D-ribose 1-diphosphate (R01049, EC 2.7.6.1). Catalysed by ribose-phosphate pyrophosphokinase: prs (LT972_00350).
* D-Ribose 5-phosphate + D-Glyceraldehyde 3-phosphate + L-Glutamine <=> Pyridoxal phosphate. D-Ribose 5-phosphate + D-Glyceraldehyde 3-phosphate + L-Glutamine <=> Pyridoxal phosphate + L-Glutamate + 3 H2O + Orthophosphate (R10089, EC 4.3.3.6). Catalysed by pyridoxal 5'-phosphate synthase pdxS subunit: pdxS (LT972_02545); pyridoxal 5'-phosphate synthase pdxT subunit: pdxT (LT972_12900).
* 2-Oxoadipate <=> Glutaryl-CoA. 2-Oxoadipate + CoA + NAD+ <=> Glutaryl-CoA + CO2 + NADH + H+ (R01933, EC 1.2.1.-). Catalysed by dihydrolipoyl dehydrogenase: lpdA.
* 3-Oxostearoyl-[acp] <=> (3R)-3-Hydroxyoctadecanoyl-[acyl-carrier protein]. 3-Oxostearoyl-[acp] + NADPH + H+ <=> (3R)-3-Hydroxyoctadecanoyl-[acyl-carrier protein] + NADP+ (R07763, EC 1.1.1.100). Catalysed by 3-oxoacyl-[acyl-carrier protein] reductase: LT972_05995.
* Octanoic acid <=> [Lipoyl-carrier protein E2]-N6-octanoyl-L-lysine. ATP + Octanoic acid + Lipoyl-carrier protein E2 <=> [Lipoyl-carrier protein E2]-N6-octanoyl-L-lysine + AMP + Diphosphate (R12429, EC 6.3.1.20). Catalysed by lipoate---protein ligase: LT972_11835.
* Acetoacetyl-CoA <=> (S)-3-Hydroxybutanoyl-CoA. (S)-3-Hydroxybutanoyl-CoA + NADP+ <=> Acetoacetyl-CoA + NADPH + H+ (R01976, EC 1.1.1.157). Catalysed by 3-hydroxybutyryl-CoA dehydrogenase: LT972_08965, LT972_09200.
* (R)-3-Hydroxybutanoyl-CoA <=> Poly-beta-hydroxybutyrate. n (R)-3-Hydroxybutanoyl-CoA <=> Poly-beta-hydroxybutyrate + n CoA (R04254, EC 2.3.1.304). Catalysed by poly[(R)-3-hydroxyalkanoate] polymerase subunit PhaC: phaC (LT972_05965); poly[(R)-3-hydroxyalkanoate] polymerase subunit PhaE: LT972_05970.
* 3-Oxopropanoate <=> beta-Alanine. beta-Alanine + 2-Oxoglutarate <=> 3-Oxopropanoate + L-Glutamate (R00908, EC 2.6.1.19). Catalysed by 4-aminobutyrate aminotransferase: LT972_04275.
* Propanoyl-CoA <=> 2-Methylacetoacetyl-CoA. Propanoyl-CoA + Acetyl-CoA <=> CoA + 2-Methylacetoacetyl-CoA (R00927, EC 2.3.1.16). Catalysed by acetyl-CoA acyltransferase: LT972_01155.
* L-Glutamate <=> L-Glutamine. L-Glutamine + H2O <=> L-Glutamate + Ammonia (R00256, EC 3.5.1.2, 6.3.5.5). Catalysed by carbamoyl-phosphate synthase large subunit: carB; carbamoyl-phosphate synthase small subunit: carA; phosphoribosylformylglycinamidine synthase subunit PurQ / glutaminase: purQ.
* 2-Oxoglutarate <=> L-Glutamate. L-Glutamate + NAD+ + H2O <=> 2-Oxoglutarate + Ammonia + NADH + H+ (R00243, EC 1.4.1.3). Catalysed by glutamate dehydrogenase (NAD(P)+): LT972_08980, LT972_09480, LT972_12175.
* 2-Hydroxy-3-oxopropanoate <=> 2-Dehydro-3-deoxy-D-glucarate. 2-Hydroxy-3-oxopropanoate + Pyruvate <=> 2-Dehydro-3-deoxy-D-glucarate (R03277, EC 4.1.2.20). Catalysed by 2-dehydro-3-deoxyglucarate aldolase: LT972_11955.
* (4R)-4-Hydroxy-2-oxoglutarate <=> L-erythro-4-Hydroxyglutamate. L-erythro-4-Hydroxyglutamate + 2-Oxoglutarate <=> (4R)-4-Hydroxy-2-oxoglutarate + L-Glutamate (R05052, EC 2.6.1.1). Catalysed by aspartate aminotransferase: LT972_09465, LT972_10275.
* L-Serine + Glyoxylate <=> Glycine + Hydroxypyruvate. L-Serine + Pyruvate <=> Hydroxypyruvate + L-Alanine (R00585, EC 2.6.1.51). Catalysed by alanine-glyoxylate transaminase / serine-glyoxylate transaminase / serine-pyruvate transaminase: LT972_03840.
* Glycine <=> L-Threonine. L-Threonine <=> Glycine + Acetaldehyde (R00751, EC 4.1.2.48). Catalysed by threonine aldolase: LT972_14235.
* Acetate <=> Acetyl-CoA. ATP + Acetate + CoA <=> ADP + Acetyl-CoA + Orthophosphate (R00229, EC 6.2.1.13). Catalysed by acetate---CoA ligase (ADP-forming): LT972_07665.
* Acetate <=> Acetyl adenylate. ATP + Acetate <=> Diphosphate + Acetyl adenylate (R00316, EC 6.2.1.1). Catalysed by acetyl-CoA synthetase: acs, LT972_10385, LT972_12220.
* Acetyl adenylate <=> Acetyl-CoA. Acetyl adenylate + CoA <=> AMP + Acetyl-CoA (R00236, EC 6.2.1.1). Catalysed by acetyl-CoA synthetase: acs, LT972_10385, LT972_12220.
* Acetaldehyde <=> Acetate. Acetaldehyde + NAD+ + H2O <=> Acetate + NADH + H+ (R00710, EC 1.2.1.3). Catalysed by aldehyde dehydrogenase (NAD+): LT972_08460, LT972_13285.
* alpha-D-Ribose 1,2-cyclic phosphate 5-phosphate <=> D-Ribose 1,5-bisphosphate. alpha-D-Ribose 1,2-cyclic phosphate 5-phosphate + H2O <=> D-Ribose 1,5-bisphosphate (R10205, EC 3.1.4.55). Catalysed by phosphoribosyl 1,2-cyclic phosphate phosphodiesterase: LT972_01175.
* Acetyl phosphate <=> Acetate. Acetyl phosphate + H2O <=> Acetate + Orthophosphate (R00317, EC 3.6.1.7). Catalysed by acylphosphatase: LT972_05600.
* Pyruvate <=> L-Cysteine. L-Cysteine + H2O <=> Hydrogen sulfide + Pyruvate + Ammonia (R00782, EC 4.4.1.1). Catalysed by cystathionine gamma-lyase: LT972_08315.
* L-Cystine <=> Thiocysteine. L-Cystine + H2O <=> Pyruvate + Ammonia + Thiocysteine (R02408, EC 4.4.1.1). Catalysed by cystathionine gamma-lyase: LT972_08315.
* L-Cysteate <=> 3-Sulfopyruvate. L-Cysteate + 2-Oxoglutarate <=> 3-Sulfopyruvate + L-Glutamate (R02433, EC 2.6.1.1). Catalysed by aspartate aminotransferase: LT972_09465, LT972_10275.
* Pyruvate <=> Mercaptopyruvate. Mercaptopyruvate + Thioredoxin <=> Hydrogen sulfide + Pyruvate + Thioredoxin disulfide (R03105, EC 2.8.1.2). Catalysed by thiosulfate/3-mercaptopyruvate sulfurtransferase: LT972_13970, LT972_13975.
* 3-Sulfinylpyruvate <=> 3-Sulfino-L-alanine. 3-Sulfino-L-alanine + 2-Oxoglutarate <=> 3-Sulfinylpyruvate + L-Glutamate (R02619, EC 2.6.1.1). Catalysed by aspartate aminotransferase: LT972_09465, LT972_10275.
* Mercaptopyruvate <=> L-Cysteine. L-Cysteine + 2-Oxoglutarate <=> Mercaptopyruvate + Glutamate (R00896, EC 2.6.1.1). Catalysed by aspartate aminotransferase: LT972_09465, LT972_10275.
* Phosphoenolpyruvate <=> Pyruvate. Nucleoside triphosphate + Pyruvate <=> NDP + Phosphoenolpyruvate (R02320, EC 2.7.1.40). Catalysed by pyruvate kinase: pyk.
* Phosphoenolpyruvate <=> Enolpyruvoyl-2-diphospho-5'-guanosine. Phosphoenolpyruvate + GTP <=> Enolpyruvoyl-2-diphospho-5'-guanosine + Diphosphate (R12646, EC 2.7.7.105). Catalysed by 2-phospho-L-lactate/phosphoenolpyruvate guanylyltransferase: cofC.
* Enolpyruvoyl-2-diphospho-5'-guanosine <=> Dehydro coenzyme F420-0. Enolpyruvoyl-2-diphospho-5'-guanosine + 7,8-Didemethyl-8-hydroxy-5-deazariboflavin <=> GMP + Dehydro coenzyme F420-0 (R12648, EC 2.7.8.28). Catalysed by LPPG:FO 2-phospho-L-lactate transferase: cofD.
* Oxaloacetate <=> L-Aspartate. L-Aspartate + H2O + Oxygen <=> Oxaloacetate + Ammonia + Hydrogen peroxide (R00357, EC 1.4.3.16). Catalysed by L-aspartate oxidase: LT972_01975.
* 2-Oxoglutarate <=> Succinyl-CoA. 2-Oxoglutarate + CoA + NAD+ <=> Succinyl-CoA + CO2 + NADH + H+ (R08549, EC 1.2.1.105). Catalysed by dihydrolipoyl dehydrogenase: lpdA.
* D-Glutamate <=> D-Glutamine. D-Glutamine + H2O <=> D-Glutamate + Ammonia (R01579, EC 3.5.1.2). Catalysed by phosphoribosylformylglycinamidine synthase subunit PurQ / glutaminase: purQ.
* trans,trans-Farnesyl diphosphate <=> Squalene. 2 trans,trans-Farnesyl diphosphate + NADPH + H+ <=> Squalene + 2 Diphosphate + NADP+ (R06223, EC 2.5.1.21). Catalysed by farnesyl-diphosphate farnesyltransferase: LT972_09210, LT972_12210.
* 5'-Methylthioadenosine <=> 5'-S-Methyl-5'-thioinosine. 5'-Methylthioadenosine + H2O <=> 5'-S-Methyl-5'-thioinosine + Ammonia (R09660, EC 3.5.4.31). Catalysed by 5-methylthioadenosine/S-adenosylhomocysteine deaminase: LT972_08945, LT972_13495.
* 2-Hydroxy-6-oxoocta-2,4,7-trienoate <=> 3-Vinylcatechol. 3-Vinylcatechol + Oxygen <=> 2-Hydroxy-6-oxoocta-2,4,7-trienoate (R05404, EC 1.13.11.2). Catalysed by catechol 2,3-dioxygenase: LT972_11655.
* (S)-Methylmalonate semialdehyde <=> Methylmalonate. (S)-Methylmalonate semialdehyde + NAD+ + H2O <=> Methylmalonate + NADH + H+ (R03869, EC 1.2.1.3). Catalysed by aldehyde dehydrogenase (NAD+): LT972_08460, LT972_13285.
* L-Phenylalanine <=> 2-Phenylacetamide. L-Phenylalanine + Oxygen <=> 2-Phenylacetamide + CO2 (R00698, EC 1.11.1.21). Catalysed by catalase-peroxidase: katG (LT972_01570).
* 4-Coumaryl alcohol <=> p-Hydroxyphenyl lignin (R04007, EC 1.11.1.21). Catalysed by catalase-peroxidase: katG.
* Coniferyl alcohol <=> Guaiacyl lignin (R02596, EC 1.11.1.21). Catalysed by catalase-peroxidase: katG.
* Sinapyl alcohol <=> Syringyl lignin (R03919, EC 1.11.1.21). Catalysed by catalase-peroxidase: katG.
* Itaconate <=> Itaconyl-CoA. ATP + Itaconate + CoA <=> ADP + Orthophosphate + Itaconyl-CoA (R02404, EC 6.2.1.5). Catalysed by succinyl-CoA synthetase alpha subunit: sucD; succinyl-CoA synthetase beta subunit: sucC.
* Glycerone phosphate <=> Methylglyoxal. Glycerone phosphate <=> Methylglyoxal + Orthophosphate (R01016, EC 4.2.3.3). Catalysed by methylglyoxal synthase: LT972_07000.
* 6-Deoxy-5-ketofructose 1-phosphate <=> 2-Amino-3,7-dideoxy-D-threo-hept-6-ulosonic acid. L-Aspartate 4-semialdehyde + 6-Deoxy-5-ketofructose 1-phosphate <=> 2-Amino-3,7-dideoxy-D-threo-hept-6-ulosonic acid + Hydroxypyruvaldehyde phosphate (R08568, EC 2.2.1.10). Catalysed by fructose-bisphosphate aldolase / 2-amino-3,7-dideoxy-D-threo-hept-6-ulosonate synthase: LT972_11245.
* 2-Amino-3,7-dideoxy-D-threo-hept-6-ulosonic acid <=> 3-Dehydroquinate. 2-Amino-3,7-dideoxy-D-threo-hept-6-ulosonic acid + H2O + NAD+ <=> 3-Dehydroquinate + Ammonia + NADH + H+ (R08569, EC 1.4.1.24). Catalysed by 3-dehydroquinate synthase II: LT972_11235.
* GDP <=> GTP. GTP + Pyruvate <=> GDP + Phosphoenolpyruvate (R00430, EC 2.7.1.40). Catalysed by pyruvate kinase: pyk.
* GTP <=> 3',5'-Cyclic GMP. GTP <=> 3',5'-Cyclic GMP + Diphosphate (R00434, EC 4.6.1.1). Catalysed by adenylate cyclase, class 2: cyaB (LT972_05705).
* Xanthosine 5'-phosphate <=> Xanthosine. Xanthosine 5'-phosphate + H2O <=> Xanthosine + Orthophosphate (R02719, EC 3.1.3.5). Catalysed by 5'/3'-nucleotidase: surE.
* dGTP <=> dGMP. dGTP + H2O <=> dGMP + Diphosphate (R01855, EC 3.6.1.-). Catalysed by XTP/dITP diphosphohydrolase: rdgB (LT972_01235).
* Deoxyguanosine <=> dGMP. dGMP + H2O <=> Deoxyguanosine + Orthophosphate (R01968, EC 3.1.3.5). Catalysed by 5'/3'-nucleotidase: surE.
* GTP <=> 2-Amino-5-formylamino-6-(5-phospho-D-ribosylamino)pyrimidin-4(3H)-one. GTP + 3 H2O <=> 2-Amino-5-formylamino-6-(5-phospho-D-ribosylamino)pyrimidin-4(3H)-one + 2 Orthophosphate (R07306, EC 3.5.4.29). Catalysed by GTP cyclohydrolase IIa: LT972_07135.
* GTP <=> 7,8-Dihydroneopterin 2',3'-cyclic phosphate. GTP + H2O <=> 7,8-Dihydroneopterin 2',3'-cyclic phosphate + Formate + Diphosphate (R10348, EC 3.5.4.39). Catalysed by GTP cyclohydrolase IV: mptA (LT972_01895).
* Tetrahydrofolate <=> 10-Formyltetrahydrofolate. 10-Formyltetrahydrofolate + H2O <=> Formate + Tetrahydrofolate (R00944, EC 3.5.1.10). Catalysed by formyltetrahydrofolate deformylase: LT972_01660.
* Folinic acid <=> 5,10-Methenyltetrahydrofolate. ATP + Folinic acid + H+ <=> ADP + Orthophosphate + 5,10-Methenyltetrahydrofolate (R02301, EC 6.3.3.2). Catalysed by 5-formyltetrahydrofolate cyclo-ligase: LT972_02325.
* Tetrahydrofolate <=> 5,10-Methenyltetrahydrofolate. 5'-Phosphoribosylglycinamide + 5,10-Methenyltetrahydrofolate + H2O <=> 5'-Phosphoribosyl-N-formylglycinamide + Tetrahydrofolate (R04326, EC 2.1.2.2). Catalysed by phosphoribosylglycinamide/phosphoribosylaminoimidazolecarboxamide formyltransferase: purH.
* L-Methionine <=> Methanethiol. O-Acetyl-L-homoserine + Methanethiol <=> L-Methionine + Acetate (R00651, EC 2.5.1.49). Catalysed by O-acetylhomoserine (thiol)-lyase: LT972_13850.
* Thiosulfate <=> Sulfite. Thiosulfate + Cyanide ion <=> Sulfite + Thiocyanate (R01931, EC 2.8.1.1). Catalysed by thiosulfate/3-mercaptopyruvate sulfurtransferase: LT972_13970, LT972_13975.
* Adenylyl sulfate <=> P1,P4-Bis(5'-adenosyl)tetraphosphate. Adenylyl sulfate + ATP <=> Sulfate + P1,P4-Bis(5'-adenosyl)tetraphosphate (R01618, EC 2.7.7.53). Catalysed by ATP adenylyltransferase: LT972_02100.
